One subsystem of iFF708 (TelmaAfonso/DeYeast), a genome-scale metabolic model of Saccharomyces cerevisiae S288C: 9 reactions and 5 genes.

reaction | equation | compartment | EC | gene rule | PMID
2-methylcitrate dehydratase | homocitrate_C7H10O7 <=> but-1-ene-1,2,4-tricarboxylate_C7H8O6 | mitochondrion | 4.2.1.79 | - | -
Homoaconitase, mitochondrial | homoisocitrate_C7H10O7 <=> but-1-ene-1,2,4-tricarboxylate_C7H8O6 | mitochondrion | 4.2.1.36 | LYS4 | -
Homoisocitrate dehydrogenase, mitochondrial | homoisocitrate_C7H10O7 + NAD(+)_C21H27N7O14P2 <=> NADH_C21H29N7O14P2 + 2-oxoadipate_C6H8O5 + CO2_CO2 | mitochondrion | 1.1.1.87 | LYS12 | -
Non-enzymatic reaction | oxaloglutarate_C7H8O7 <=> 2-oxoadipate_C6H8O5 + CO2_CO2 | mitochondrion | - | - | -
2-aminoadipate transaminase | 2-oxoadipate_C6H8O5 + L-glutamate_C5H9NO4 <=> 2-oxoglutarate_C5H6O5 + L-2-aminoadipate_C6H11NO4 | cytosol | 2.6.1.39 | - | -
L-aminoadipate-semialdehyde dehydrogenase | ATP_C10H16N5O13P3 + NADPH_C21H30N7O17P3 + L-2-aminoadipate_C6H11NO4 => AMP_C10H14N5O7P + diphosphate_H4O7P2 + L-2-aminoadipate 6-semialdehyde_C6H11NO3 + NADP(+)_C21H28N7O17P3 | cytosol | 1.2.1.31 | LYS2 | -
Saccharopine dehydrogenase [NADP+, L-glutamate-forming] | NADPH_C21H30N7O17P3 + L-2-aminoadipate 6-semialdehyde_C6H11NO3 + L-glutamate_C5H9NO4 <=> NADP(+)_C21H28N7O17P3 + L-saccharopine_C11H20N2O6 | cytosol | 1.5.1.10 | LYS9 | -
Saccharopine dehydrogenase [NAD+, L-lysine-forming] | NAD(+)_C21H27N7O14P2 + L-saccharopine_C11H20N2O6 <=> NADH_C21H29N7O14P2 + L-lysine_C6H14N2O2 + 2-oxoglutarate_C5H6O5 | cytosol | 1.5.1.7 | LYS1 | -
L-aminoadipate-semialdehyde dehydrogenase | ATP_C10H16N5O13P3 + NADH_C21H29N7O14P2 + L-2-aminoadipate_C6H11NO4 => AMP_C10H14N5O7P + NAD(+)_C21H27N7O14P2 + diphosphate_H4O7P2 + L-2-aminoadipate 6-semialdehyde_C6H11NO3 | cytosol | 1.2.1.31 | LYS2 | -

Subsystem: Lysine metabolism